Phenylpropanoid biosynthesis in Escherichia coli (strain ATCC 33849 / DSM 4235 / NCIB 12045 / K12 / DH1)
Subsystem of Path2Models BMID000000142681, a genome-scale metabolic model of Escherichia coli (strain ATCC 33849 / DSM 4235 / NCIB 12045 / K12 / DH1). It holds 4 reactions and 2 genes.
The model assigns no subsystems; reactions are grouped by the KEGG pathway of their KEGG reaction, so a group may be only a fragment of its pathway. Arrows are two-way because the pipeline did not curate directions.

1. Donor:hydrogen-peroxide oxidoreductase (MNXR15520_i), EC 1.11.1.21, 1.11.1.7
   4-hydroxycinnamyl alcohol <-> p-hydroxyphenyl lignin  (intracellular)
   Genes: ECDH1ME8569_3811

2. Donor:hydrogen-peroxide oxidoreductase (MNXR15083_i), EC 1.11.1.21, 1.11.1.7
   coniferol <-> guaiacyl lignin  (intracellular)
   Genes: ECDH1ME8569_3811

3. Donor:hydrogen-peroxide oxidoreductase (MNXR35951_i), EC 1.11.1.21, 1.11.1.7
   sinapyl alcohol <-> syringal lignin  (intracellular)
   Genes: ECDH1ME8569_3811

4. beta-D-Glucosyl-2-coumarinate glucohydrolase (MNXR942_i), EC 3.2.1.21
   H2O + cis-beta-D-glucosyl-2-hydroxycinnamate <-> cis-2-coumarate + D-glucopyranose  (intracellular)
   Genes: ECDH1ME8569_2068